One subsystem of Lreu_LR9 (Lactobacillus_reuteri_MM41A_GEM), a genome-scale metabolic model of Limosilactobacillus reuteri: 112 reactions and 211 genes.
The model file names no subsystems; reactions are grouped by the subsystem or pathway that their identifiers have in BiGG, VMH, KEGG or MetaCyc, so a group may be only a fragment of its pathway.

1. 2 hydroxy 3 methylbutanoate transport
   2 hydroxy 3 methyl butanoate [cytosol] + H+ [cytosol] => 2 hydroxy 3 methyl butanoate [extracellular space] + H+ [extracellular space]

2. 2 hydroxy 3 methylpentanoate transport
   2 hydroxy 3 methyl pentanoate [cytosol] + H+ [cytosol] => 2 hydroxy 3 methyl pentanoate [extracellular space] + H+ [extracellular space]

3. L 2 hydroxycaproate transport
   L 2 hydroxyisocaproate [cytosol] + H+ [cytosol] <=> L 2 hydroxyisocaproate [extracellular space] + H+ [extracellular space]

4. 3 methylbutanal transport
   3 methylbutanal [cytosol] <=> 3 methylbutanal [extracellular space]

5. 3 methylbutanoic acid transport H symport
   3 methylbutanoic acid [cytosol] + H+ [cytosol] <=> 3 methylbutanoic acid [extracellular space] + H+ [extracellular space]

6. N acetylgalactosamine PTS
   N Acetyl D galactosamine [extracellular space] + Phosphoenolpyruvate [cytosol] => N Acetyl D galactosamine 6 phosphate C8H16NO9P [cytosol] + Pyruvate [cytosol]
   Genes: (lp_2647_missing and lp_2648_missing and lp_2649_missing and lp_2650_missing) and DKZ35_07320 and DKZ35_09435

7. N-Acetyl-D-glucosamine transport via PEP:Pyr PTS
   N-Acetyl-D-glucosamine [extracellular space] + Phosphoenolpyruvate [cytosol] => N-Acetyl-D-glucosamine 6-phosphate [cytosol] + Pyruvate [cytosol]
   Genes: (lp_2531_missing and DKZ35_07320 and DKZ35_09435) or (lp_2969_missing and DKZ35_07320 and DKZ35_09435)

8. R acetoin diffusion
   R Acetoin [extracellular space] <=> R Acetoin [cytosol]

9. 2 Aminoethyl phosphonate AEP transport via ABC system
   2 Aminoethyl phosphonate [extracellular space] + ATP [cytosol] + H2O [cytosol] => 2 Aminoethyl phosphonate [cytosol] + ADP [cytosol] + H+ [cytosol] + Phosphate [cytosol]
   Genes: (LLMG_RS01620_missing and LLMG_RS01625_missing and LLMG_RS01635_missing) or (LLMG_RS01620_missing and LLMG_RS01625_missing and LLMG_RS01630_missing)

10. apolipoprotein N acyl transferase
   Acetyl-CoA [cytosol] + H2O [cytosol] + 2,3,4,5-Tetrahydrodipicolinate [cytosol] <=> N Acetyl L 2 amino 6 oxopimelate [default] + CoA [cytosol]
   Genes: DKZ35_00190

11. L-arabinose transport via proton symport
   L-Arabinose [default] + H+ [extracellular space] <=> L-Arabinose [cytosol] + H+ [cytosol]
   Genes: DKZ35_07210

12. Arginineornithine antiporter
   L-Arginine [extracellular space] + L Ornithine [cytosol] <=> L-Arginine [cytosol] + L Ornithine [extracellular space]
   Genes: (LLMG_RS11565_missing or DKZ35_09640) or (LAR_RS02395_missing or DKZ35_04995 or DKZ35_09640 or DKZ35_02000 or LAR_RS07430_missing)

13. L asparagine reversible transport via proton symport
   L-Asparagine [extracellular space] + H+ [extracellular space] => L-Asparagine [cytosol] + H+ [cytosol]

14. L aspartate reversible transport via proton symport
   L-Aspartate [extracellular space] + H+ [extracellular space] => L-Aspartate [cytosol] + H+ [cytosol]

15. ATP synthase three protons for one ATP
   ADP [cytosol] + 3 H+ [extracellular space] + Phosphate [cytosol] <=> ATP [cytosol] + H2O [cytosol] + 2 H+ [cytosol]
   Genes: ((DKZ35_10295 and LLMG_RS09750_missing and DKZ35_10270 and LLMG_RS09730_missing and DKZ35_10265 and DKZ35_10275 and LLMG_RS09755_missing and LLMG_RS09765_missing) or (lp_2363_missing and DKZ35_10265 and DKZ35_10270 and DKZ35_10275 and DKZ35_10280 and lp_2368_missing and lp_2369_missing and DKZ35_10295)) or (DKZ35_10260 or DKZ35_10275 or DKZ35_10280 or DKZ35_10285 or LAR_RS02470_missing or DKZ35_10295 or DKZ35_10270 or DKZ35_10265)

16. R R  butanediol transport
   (R,R)-2,3-Butanediol [cytosol] <=> R R 2 3 Butanediol [extracellular space]

17. Benzaldehyde transport
   Benzaldehyde [cytosol] <=> Benzaldehyde [extracellular space]

18. Methanethiol diffusion
   Methanethiol [extracellular space] <=> Methanethiol [cytosol]

19. Choline transport via ABC system
   ATP [cytosol] + Choline [extracellular space] + H2O [cytosol] => ADP [cytosol] + Choline [cytosol] + H+ [cytosol] + Phosphate [cytosol]
   Genes: ((lp_0367_missing and lp_0368_missing) or (DKZ35_00570 and DKZ35_00565 and lp_1609_missing and lp_1610_missing)) or (DKZ35_00575 or DKZ35_00570 or DKZ35_00565)

20. choline transport in/out via proton symport
   Choline [extracellular space] + H+ [extracellular space] <=> Choline [cytosol] + H+ [cytosol]
   Genes: DKZ35_00560

21. Citrate transport out via proton antiport
   Citrate [cytosol] + H+ [extracellular space] => Citrate [extracellular space] + H+ [cytosol] Closed in the default model.

22. cobalt transport in/out via permease (no H+)
   Co2+ [cytosol] <=> Co2+ [extracellular space]
   Genes: DKZ35_02020

23. D-cysteine transport via ABC system
   ATP [cytosol] + D-Cysteine [extracellular space] + H2O [cytosol] => ADP [cytosol] + D-Cysteine [cytosol] + H+ [cytosol] + Phosphate [cytosol]
   Genes: DKZ35_01920 and DKZ35_01915 and DKZ35_01925

24. L-cysteine transport via ABC system, EC 3.6.3.21
   ATP [cytosol] + L-Cysteine [extracellular space] + H2O [cytosol] => ADP [cytosol] + L-Cysteine [cytosol] + H+ [cytosol] + Phosphate [cytosol]
   Genes: DKZ35_01920 and DKZ35_01915 and DKZ35_01925

25. MoaDcysteine sulfur transferase
   MPT synthase small subunit MoaD [default] + ATP [cytosol] + L-Cysteine [cytosol] + H2O [cytosol] => MPT synthase sulfurylated small subunit MoaD SH [default] + AMP [cytosol] + Diphosphate [cytosol] + L-Serine [cytosol]
   Genes: ((lp_1479_missing and DKZ35_06805 and (DKZ35_10155 and DKZ35_10150)) or ((DKZ35_00145 and DKZ35_00140) and lp_1479_missing and DKZ35_06805)) or (DKZ35_10150 or DKZ35_00140 or DKZ35_03310 or DKZ35_10155)

26. L serine reversible transport via proton symport
   H+ [extracellular space] + L-Serine [extracellular space] <=> H+ [cytosol] + L-Serine [cytosol]

27. L-serine transport out via proton antiport
   H+ [extracellular space] + L-Serine [cytosol] => H+ [cytosol] + L-Serine [extracellular space]
   Genes: DKZ35_05535 or DKZ35_04490 or DKZ35_05530

28. D-alanine transport via proton symport
   D-Alanine [extracellular space] + H+ [extracellular space] <=> D-Alanine [cytosol] + H+ [cytosol]
   Genes: DKZ35_06075 or LLMG_RS01930_missing

29. D alanine D lactate ligase reversible
   D-Alanine [cytosol] + ATP [cytosol] + D-Lactate [cytosol] <=> ADP [cytosol] + D Alanyl D lactate [default] + Phosphate [cytosol]
   Genes: DKZ35_07200

30. D Alanine ribitol teichoic acid ligase
   teichoic acid containing ribitol P [default] + 25 D-Alanine [cytosol] + 25 ATP [cytosol] => ribitol teichoic acid n25 with D Ala substitutions [default] + 25 ADP [cytosol] + 25 Phosphate [cytosol]
   Genes: (DKZ35_05240 and DKZ35_05245 and lp_2017_missing and DKZ35_05255) or (DKZ35_05240 and DKZ35_05245 and lp_1406_missing and DKZ35_05255)

31. Dihydroxyacetone transport via facilitated diffusion
   Dihydroxyacetone [default] <=> Dihydroxyacetone [cytosol]
   Genes: DKZ35_10670

32. Diacetyl diffusion
   Diacetyl [cytosol] <=> Diacetyl [extracellular space]

33. deoxyribose transport in via proton symporter
   Deoxyribose [default] + H+ [extracellular space] => Deoxyribose [cytosol] + H+ [cytosol]
   Genes: DKZ35_07185

34. D-serine transport via proton symport
   H+ [extracellular space] + D-Serine [extracellular space] <=> H+ [cytosol] + D-Serine [cytosol]
   Genes: DKZ35_06075 or LLMG_RS01930_missing

35. Iron (II) transport via ABC system
   ATP [cytosol] + Fe2+ [extracellular space] + H2O [cytosol] => ADP [cytosol] + Fe2+ [cytosol] + H+ [cytosol] + Phosphate [cytosol]
   Genes: DKZ35_03330

36. Iron (III) transport via ABC system, EC 3.6.3.30
   ATP [cytosol] + Iron (Fe3+) [extracellular space] + H2O [cytosol] => ADP [cytosol] + Iron (Fe3+) [cytosol] + H+ [cytosol] + Phosphate [cytosol]
   Genes: DKZ35_06730 and LLMG_RS01785_missing and LLMG_RS01790_missing and LLMG_RS01800_missing

37. Folate transport via proton simport
   Folate [extracellular space] + H+ [extracellular space] <=> Folate [cytosol] + H+ [cytosol]

38. Formate transport in via proton symport
   Formate [extracellular space] + H+ [extracellular space] <=> Formate [cytosol] + H+ [cytosol]

39. Fructose efflux via ABC system
   ATP [cytosol] + D-Fructose [cytosol] + H2O [cytosol] => ADP [cytosol] + D-Fructose [extracellular space] + H+ [cytosol] + Phosphate [cytosol]
   Genes: DKZ35_11780

40. D-fructose transport via PEP:Pyr PTS
   D-Fructose [extracellular space] + Phosphoenolpyruvate [cytosol] => D-Fructose 1-phosphate [cytosol] + Pyruvate [cytosol]
   Genes: ((DKZ35_07320 and LLMG_RS07900_missing and DKZ35_09435) or (DKZ35_07320 and (LLMG_RS03765_missing or LLMG_RS03760_missing or LLMG_RS03755_missing) and DKZ35_09435)) or (lp_2097_missing and DKZ35_07320 and DKZ35_09435)

41. Galactitol transport via PEP:Pyr PTS
   Galactitol [extracellular space] + Phosphoenolpyruvate [cytosol] => Galactitol 1-phosphate [cytosol] + Pyruvate [cytosol]
   Genes: ((lp_3599_missing and lp_3600_missing and lp_3601_missing) or (DKZ35_07855 and lp_3547_missing and lp_3548_missing)) and DKZ35_07320 and DKZ35_09435

42. D galactose transport in via proton symport
   D-Galactose [extracellular space] + H+ [extracellular space] => D-Galactose [cytosol] + H+ [cytosol]
   Genes: DKZ35_10705 or DKZ35_04355

43. D gluconate transport via proton symport
   D Gluconate [extracellular space] + H+ [extracellular space] <=> D Gluconate [cytosol] + H+ [cytosol]
   Genes: DKZ35_01210 or DKZ35_00225

44. D-glucose transport via PEP:Pyr PTS
   D-Glucose [extracellular space] + Phosphoenolpyruvate [cytosol] => D-Glucose 6-phosphate [cytosol] + Pyruvate [cytosol]
   Genes: (DKZ35_07320 and (LLMG_RS03765_missing or LLMG_RS03760_missing or LLMG_RS03755_missing) and DKZ35_09435) or ((lp_2531_missing and DKZ35_07320 and DKZ35_09435) or ((lp_3520_missing and lp_3522_missing) and DKZ35_07320 and DKZ35_09435))

45. D-glucose transport in via proton symport
   D-Glucose [extracellular space] + H+ [extracellular space] => D-Glucose [cytosol] + H+ [cytosol]
   Genes: DKZ35_07185 or DKZ35_01555 or DKZ35_07120

46. L-glutamine transport via ABC system, EC 3.6.3.21
   ATP [cytosol] + L-Glutamine [extracellular space] + H2O [cytosol] => ADP [cytosol] + L-Glutamine [cytosol] + H+ [cytosol] + Phosphate [cytosol]
   Genes: (DKZ35_08950 and DKZ35_08955) or (DKZ35_09670 and DKZ35_09675 and DKZ35_09680) or (DKZ35_03720 and DKZ35_03725) or (DKZ35_05570 and DKZ35_05575 and DKZ35_05580 and DKZ35_05585)

47. Glucose lipoteichoic acid ligase
   0.01 Lipoteichoic acid n16 Lactis specific [cytosol] + 25 UDPglucose [cytosol] => 0.01 Lipoteichoic acid n25 with glucose residues LRE specific [default] + 25 H+ [cytosol] + 25 UDP [cytosol]
   Genes: lp_2498_missing or DKZ35_10085 or DKZ35_10090 or lp_1312_missing or lp_1311_missing or lp_1299_missing

48. L-glutamate transport via ABC system, EC 3.6.3.21
   ATP [cytosol] + L-Glutamate [extracellular space] + H2O [cytosol] => ADP [cytosol] + L-Glutamate [cytosol] + H+ [cytosol] + Phosphate [cytosol]
   Genes: LLMG_RS09920_missing and LLMG_RS09915_missing

49. L glutamate transport in via proton symport
   L-Glutamate [extracellular space] + H+ [extracellular space] => L-Glutamate [cytosol] + H+ [cytosol]
   Genes: DKZ35_04335

50. Glycine betaine transport via ABC system
   ATP [cytosol] + Glycine betaine [extracellular space] + H2O [cytosol] => ADP [cytosol] + Glycine betaine [cytosol] + H+ [cytosol] + Phosphate [cytosol]
   Genes: (((DKZ35_00565 and DKZ35_00570) or (LLMG_RS05325_missing and LLMG_RS05330_missing)) or ((lp_0367_missing and lp_0368_missing) or (DKZ35_00570 and DKZ35_00565 and lp_1609_missing and lp_1610_missing))) or (DKZ35_00575 or DKZ35_00570 or DKZ35_00565)

51. Glycine betaine transport via proton symport, reversible
   Glycine betaine [extracellular space] + H+ [extracellular space] <=> Glycine betaine [cytosol] + H+ [cytosol]
   Genes: DKZ35_10130 or DKZ35_00560

52. Glycerol-3-phosphate : phosphate antiporter
   Glycerol 3-phosphate [extracellular space] + Phosphate [cytosol] => Glycerol 3-phosphate [cytosol] + Phosphate [extracellular space]
   Genes: LLMG_RS02750_missing

53. Glucose ribitol teichoic acid ligase
   teichoic acid containing ribitol P [default] + 25 UDPglucose [cytosol] => ribitol teichoic acid n25 with glucose substitutions [default] + 25 H+ [cytosol] + 25 UDP [cytosol]
   Genes: lp_1372_missing or DKZ35_10345 or lp_2989_missing

54. H2s transport (diffusion)
   Hydrogen sulfide [cytosol] <=> Hydrogen sulfide [extracellular space]

55. L-histidine transport via ABC system, EC 3.6.3.21
   ATP [cytosol] + H2O [cytosol] + L-Histidine [extracellular space] => ADP [cytosol] + H+ [cytosol] + L-Histidine [cytosol] + Phosphate [cytosol]
   Genes: DKZ35_09680 or DKZ35_09675 or DKZ35_03555

56. L histidine reversible transport via proton symport
   H+ [extracellular space] + L-Histidine [extracellular space] => H+ [cytosol] + L-Histidine [cytosol]

57. Hydroxymethylpyrimidine ABC transporter
   4-Amino-5-hydroxymethyl-2-methylpyrimidine [extracellular space] + ATP [cytosol] + H2O [cytosol] => 4-Amino-5-hydroxymethyl-2-methylpyrimidine [cytosol] + ADP [cytosol] + H+ [cytosol] + Phosphate [cytosol]
   Genes: DKZ35_07905 and DKZ35_07900

58. L isoleucine reversible transport via proton symport
   H+ [extracellular space] + L-Isoleucine [extracellular space] <=> H+ [cytosol] + L-Isoleucine [cytosol]
   Genes: (DKZ35_06710 or DKZ35_09910 or lp_2213_missing or DKZ35_02115) or (DKZ35_07805 or (DKZ35_02115 or DKZ35_06705 or DKZ35_06710))

59. Inosine transport in via proton symport
   H+ [extracellular space] + Inosine [extracellular space] <=> H+ [cytosol] + Inosine [cytosol]

60. potassium transport via ABC system, EC 3.6.3.10, 3.6.3.12
   ATP [cytosol] + H2O [cytosol] + K+ [extracellular space] => ADP [cytosol] + H+ [cytosol] + K+ [cytosol] + Phosphate [cytosol]
   Genes: DKZ35_04940 or DKZ35_04945

61. L-leucine transport in via proton symport
   H+ [extracellular space] + L-Leucine [extracellular space] => H+ [cytosol] + L-Leucine [cytosol]
   Genes: DKZ35_07805

62. L leucine reversible transport via proton symport
   H+ [extracellular space] + L-Leucine [extracellular space] <=> H+ [cytosol] + L-Leucine [cytosol]
   Genes: (DKZ35_06710 or DKZ35_09910 or lp_2213_missing or DKZ35_02115) or (DKZ35_02115 or DKZ35_06705 or DKZ35_06710)

63. lysylphosphatidyl glycerol synthetase
   L-Lysine-tRNA (Lys) [cytosol] + 0.01 Phospatidylglycerol Lactis specific [cytosol] => 0.01 1 lysyl phosphatidyl glycerol LRE specific [default] + TRNA(Lys) [cytosol]
   Genes: DKZ35_05635

64. Maltose transport via ABC system, EC 3.6.3.19
   ATP [cytosol] + H2O [cytosol] + Maltose [default] => ADP [cytosol] + H+ [cytosol] + Maltose [cytosol] + Phosphate [cytosol]
   Genes: LLMG_RS03815_missing and LLMG_RS03810_missing and LLMG_RS03820_missing

65. L-malate reversible transport via proton symport
   H+ [extracellular space] + L-Malate [default] <=> H+ [cytosol] + L-Malate [cytosol]
   Genes: DKZ35_10490 or lp_1119_missing or lp_0594_missing

66. D-mannose transport via PEP:Pyr PTS
   D-Mannose [extracellular space] + Phosphoenolpyruvate [cytosol] => D-Mannose 6-phosphate [cytosol] + Pyruvate [cytosol]
   Genes: (DKZ35_07320 and (LLMG_RS03765_missing or LLMG_RS03760_missing or LLMG_RS03755_missing) and DKZ35_09435) or (((lp_0576_missing and lp_0577_missing and lp_0586_missing and lp_0587_missing) or (lp_0575_missing and lp_0576_missing and lp_0577_missing)) and DKZ35_07320 and DKZ35_09435)

67. D-methionine transport via ABC system
   ATP [cytosol] + H2O [cytosol] + D-Methionine [extracellular space] => ADP [cytosol] + H+ [cytosol] + D-Methionine [cytosol] + Phosphate [cytosol]
   Genes: (DKZ35_00600 and DKZ35_00595 and DKZ35_00605) or (DKZ35_00600 and DKZ35_00595 and LLMG_RS01740_missing) or (DKZ35_00600 and DKZ35_00595 and LLMG_RS01730_missing) or (DKZ35_00600 and DKZ35_00595 and LLMG_RS01750_missing)

68. L-methionine transport via ABC system
   ATP [cytosol] + H2O [cytosol] + L-Methionine [extracellular space] => ADP [cytosol] + H+ [cytosol] + L-Methionine [cytosol] + Phosphate [cytosol]
   Genes: (DKZ35_00600 and DKZ35_00595 and LLMG_RS01730_missing) or (DKZ35_00600 and DKZ35_00595 and LLMG_RS01740_missing) or (DKZ35_00600 and DKZ35_00595 and DKZ35_00605) or (DKZ35_00600 and DKZ35_00595 and LLMG_RS01750_missing)

69. Molybdopterin guanine dinucleotide synthase
   GTP [cytosol] + H+ [cytosol] + Molybdenum cofactor [cytosol] => moldybdopterin guanine dinucleotide [default] + H2O [cytosol] + Diphosphate [cytosol]
   Genes: DKZ35_06785 and DKZ35_06790

70. magnesium transport in/out via permease (no H+)
   Mg [cytosol] <=> Mg [extracellular space]
   Genes: DKZ35_02020

71. Mannitol efflux via ABC system
   ATP [cytosol] + H2O [cytosol] + D-Mannitol [cytosol] => ADP [cytosol] + H+ [cytosol] + D-Mannitol [extracellular space] + Phosphate [cytosol]
   Genes: DKZ35_03875 and DKZ35_03880

72. Mannitol transport via PEP:Pyr PTS
   D-Mannitol [extracellular space] + Phosphoenolpyruvate [cytosol] => D-Mannitol 1-phosphate [cytosol] + Pyruvate [cytosol]
   Genes: (DKZ35_07320 and LLMG_RS00140_missing and LLMG_RS00150_missing and DKZ35_09435) or (((lp_0230_missing and lp_0232_missing) and DKZ35_07320 and DKZ35_09435) or (DKZ35_07320 and DKZ35_09435))

73. manganese transport via ABC system, EC 3.6.3.35
   ATP [cytosol] + H2O [cytosol] + Mn2+ [extracellular space] => ADP [cytosol] + H+ [cytosol] + Mn2+ [cytosol] + Phosphate [cytosol]
   Genes: DKZ35_00735 and DKZ35_00725 and DKZ35_00730

74. manganese transport in/out via proton symport
   H+ [extracellular space] + Mn2+ [extracellular space] <=> H+ [cytosol] + Mn2+ [cytosol]
   Genes: DKZ35_04955 or DKZ35_03900

75. sodium transport in/out via proton antiport (one H+)
   H+ [extracellular space] + Sodium [cytosol] <=> H+ [cytosol] + Sodium [extracellular space]
   Genes: DKZ35_07885 or DKZ35_00645

76. ammonia transport via diffusion
   Ammonia [default] <=> Ammonia [cytosol]
   Genes: DKZ35_08385

77. nitrite transport out via proton antiport
   H+ [extracellular space] + Nitrite [default] => H+ [cytosol] + Nitrite [default]
   Genes: DKZ35_06750

78. phospho N acetylmuramoyl pentapeptide transferase meso 2 6 diaminopimelate
   Undecaprenyl phosphate [cytosol] + UDP N acetylmuramoyl L alanyl D glutamyl meso 2 6 diaminopimeloyl D alanyl D lactate [default] => Undecaprenyl diphospho N acetylmuramoyl L alanyl D glutamyl meso 2 6 diaminopimeloyl D alanyl D lactate [default] + UMP [cytosol]
   Genes: DKZ35_00065

79. UDP N acetylglucosamine N acetylmuramyl pentapeptide pyrophosphoryl undecaprenol N acetylglucosamine transferase
   UDP-N-acetyl-D-glucosamine [cytosol] + Undecaprenyl diphospho N acetylmuramoyl L alanyl D glutamyl meso 2 6 diaminopimeloyl D alanyl D lactate [default] => H+ [cytosol] + Undecaprenyl diphospho N acetylmuramoyl N acetylglucosamine L alanyl D glutamyl meso 2 6 diaminopimeloyl D alanyl D lactate [default] + UDP [cytosol]
   Genes: DKZ35_00075

80. peptidoglycan glycosyltransferase
   Undecaprenyl diphospho N acetylmuramoyl N acetylglucosamine L alanyl D glutamyl meso 2 6 diaminopimeloyl D alanyl D lactate [default] => peptidoglycan with D lac as C terminal residue to form pentadepsipeptide [default] + Undecaprenyl diphosphate [cytosol]
   Genes: (DKZ35_03205 and DKZ35_08395 and DKZ35_00060) or (DKZ35_03205 and DKZ35_08395 and DKZ35_00930)

81. Phenylethylalcohol transport
   Phenylethyl alcohol [cytosol] <=> Phenylethyl alcohol [extracellular space]

82. L phenylalanine reversible transport via proton symport
   H+ [extracellular space] + L-Phenylalanine [extracellular space] <=> H+ [cytosol] + L-Phenylalanine [cytosol]

83. Phosphate transport via ABC system, EC 3.6.3.27
   ATP [cytosol] + H2O [cytosol] + Phosphate [extracellular space] => ADP [cytosol] + H+ [cytosol] + 2 Phosphate [cytosol]
   Genes: (DKZ35_08310 and DKZ35_08300 and LLMG_RS09490_missing and DKZ35_08295 and DKZ35_08305 and LLMG_RS09515_missing) or (lp_0733_missing and DKZ35_08310 and DKZ35_08305 and DKZ35_08300 and DKZ35_08295 and lp_0750_missing and DKZ35_08290)

84. Diphosphate transport in via ABC system
   ATP [cytosol] + H2O [cytosol] + Diphosphate [extracellular space] => ADP [cytosol] + H+ [cytosol] + Phosphate [cytosol] + Diphosphate [cytosol]
   Genes: DKZ35_08310 and DKZ35_08300 and LLMG_RS09490_missing and DKZ35_08295 and DKZ35_08305 and LLMG_RS09515_missing

85. 1 3 propanediol dehydrogenase
   Propane 1 3 diol [default] + NAD+ [cytosol] <=> 3_Hydroxypropanal [default] + H+ [cytosol] + NADH [cytosol]
   Genes: DKZ35_01550

86. aldehyde dehydrogenase
   3_Hydroxypropanal [default] + CoA [cytosol] + NAD+ [cytosol] => 3-Hydroxypropionyl-CoA [cytosol] + H+ [cytosol] + NADH [cytosol]
   Genes: DKZ35_01780 or DKZ35_02410

87. Putrescine transport via ABC system, EC 3.6.3.31
   ATP [cytosol] + H2O [cytosol] + Putrescine [extracellular space] => ADP [cytosol] + H+ [cytosol] + Phosphate [cytosol] + Putrescine [cytosol]
   Genes: DKZ35_05325 and DKZ35_05335 and DKZ35_05330 and DKZ35_05320

88. precursor Z synthase
   GTP [cytosol] => Precursor Z in molybdenum cofactor biosynthesis [default] + Diphosphate [cytosol]
   Genes: lp_1480_missing and lp_1492_missing and DKZ35_06800

89. L ribulokinase ribitol
   ATP [cytosol] + D-ribitol [default] => ADP [cytosol] + H+ [cytosol] + D Ribitol 5 phosphate [default]
   Genes: DKZ35_07215

90. Riboflavin transport in via proton symport
   H+ [extracellular space] + Riboflavin [extracellular space] => H+ [cytosol] + Riboflavin [cytosol]

91. Ribose transport via ABC system, EC 3.6.3.17
   ATP [cytosol] + H2O [cytosol] + D-Ribose [extracellular space] => ADP [cytosol] + H+ [cytosol] + Phosphate [cytosol] + D-Ribose [cytosol]
   Genes: DKZ35_02060

92. L iditol 2 dehydrogenase
   L_Iditol [default] + NAD+ [cytosol] <=> H+ [cytosol] + NADH [cytosol] + L_Sorbose [default]
   Genes: DKZ35_03895

93. L sorbitol dehydrogenase L sorbose producing
   NAD+ [cytosol] + L_Sorbitol [default] => H+ [cytosol] + NADH [cytosol] + L_Sorbose [default]
   Genes: DKZ35_03895

94. Sulfate transport in via proton symport
   H+ [extracellular space] + Sulfate [extracellular space] => H+ [cytosol] + Sulfate [cytosol]
   Genes: LLMG_RS00350_missing

95. Spermidine transport via ABC system, EC 3.6.3.31
   ATP [cytosol] + H2O [cytosol] + Spermidine [extracellular space] => ADP [cytosol] + H+ [cytosol] + Phosphate [cytosol] + Spermidine [cytosol]
   Genes: DKZ35_05325 and DKZ35_05335 and DKZ35_05330 and DKZ35_05320

96. Sucrose transport via PEP:Pyr PTS
   Phosphoenolpyruvate [cytosol] + Sucrose [extracellular space] => Pyruvate [cytosol] + Sucrose 6-phosphate [cytosol]
   Genes: ((DKZ35_07320 and DKZ35_09435) or (DKZ35_07320 and LLMG_RS07195_missing and DKZ35_09435)) or (((lp_0185_missing or lp_3219_missing) and DKZ35_07320 and DKZ35_09435) or ((lp_3520_missing and lp_3522_missing) and DKZ35_07320 and DKZ35_09435))

97. Sulfate transporter via ABC
   ATP [cytosol] + H2O [cytosol] + Sulfate [extracellular space] => ADP [cytosol] + H+ [cytosol] + Phosphate [cytosol] + Sulfate [cytosol]
   Genes: DKZ35_08430

98. thymidine transport in via proton symport
   H+ [extracellular space] + Thymidine [default] => H+ [cytosol] + Thymidine [cytosol]
   Genes: DKZ35_08965

99. Thiamine transport via ABC system
   ATP [cytosol] + H2O [cytosol] + Thiamin [extracellular space] => ADP [cytosol] + H+ [cytosol] + Phosphate [cytosol] + Thiamin [cytosol]

100. Trehalose transport via PEP:Pyr PTS, EC 2.7.1.69
   Phosphoenolpyruvate [cytosol] + Trehalose [extracellular space] => Pyruvate [cytosol] + Alpha,alpha'-Trehalose 6-phosphate [cytosol]
   Genes: (DKZ35_07320 and LLMG_RS02305_missing and DKZ35_09435) or ((lp_0264_missing and lp_0265_missing) and DKZ35_07320 and DKZ35_09435)

101. L tryptophan reversible transport via proton symport
   H+ [extracellular space] + L-Tryptophan [extracellular space] <=> H+ [cytosol] + L-Tryptophan [cytosol]

102. L-tyrosine transport in/out via proton symport
   H+ [extracellular space] + L-Tyrosine [extracellular space] <=> H+ [cytosol] + L-Tyrosine [cytosol]
   Genes: DKZ35_00470 or DKZ35_02005

103. Uracil transport in via proton symport
   H+ [extracellular space] + Uracil [extracellular space] => H+ [cytosol] + Uracil [cytosol]
   Genes: DKZ35_10300

104. L valine reversible transport via proton symport
   H+ [extracellular space] + L-Valine [extracellular space] <=> H+ [cytosol] + L-Valine [cytosol]
   Genes: DKZ35_09910 or (DKZ35_02115 or DKZ35_06705 or DKZ35_06710)

105. Xanthine transport in via proton symport
   H+ [extracellular space] + Xanthine [extracellular space] => H+ [cytosol] + Xanthine [cytosol]
   Genes: DKZ35_02010

106. Zinc transport via ABC system, EC 3.6.3.5
   ATP [cytosol] + H2O [cytosol] + Zinc [extracellular space] => ADP [cytosol] + H+ [cytosol] + Phosphate [cytosol] + Zinc [cytosol]
   Genes: DKZ35_00730 and LLMG_RS12025_missing and LLMG_RS12035_missing

107. Copper transport via ABC system, EC 3.6.3.4
   ATP [cytosol] + Cu2+ [extracellular space] + H2O [cytosol] => ADP [cytosol] + Copper [cytosol] + H+ [cytosol] + Phosphate [cytosol]
   Genes: DKZ35_09735 and DKZ35_09740

108. Copper export via ATPase, EC 3.6.3.-, 3.6.3.4
   ATP [cytosol] + Copper [cytosol] + H2O [cytosol] => ADP [cytosol] + Cu2+ [extracellular space] + H+ [cytosol] + Phosphate [cytosol]
   Genes: DKZ35_09730

109. L-proline transport via ABC system
   ATP [cytosol] + H2O [cytosol] + L-Proline [extracellular space] => ADP [cytosol] + H+ [cytosol] + Phosphate [cytosol] + L-Proline [cytosol]
   Genes: LLMG_RS05325_missing and LLMG_RS05330_missing

110. L proline transport out via proton antiport
   H+ [extracellular space] + L-Proline [cytosol] => H+ [cytosol] + L-Proline [extracellular space]

111. L threonine reversible transport via proton symport
   H+ [extracellular space] + L-Threonine [extracellular space] <=> H+ [cytosol] + L-Threonine [cytosol]

112. L-threonine transport out via proton antiport
   H+ [extracellular space] + L-Threonine [cytosol] => H+ [cytosol] + L-Threonine [extracellular space]
   Genes: DKZ35_05535 or DKZ35_04490 or DKZ35_05530

Genes: lp_2647_missing, lp_2648_missing, lp_2649_missing, lp_2650_missing, DKZ35_07320, DKZ35_09435, lp_2531_missing, lp_2969_missing, LLMG_RS01620_missing, LLMG_RS01625_missing, LLMG_RS01635_missing, LLMG_RS01630_missing, DKZ35_07200, DKZ35_00190, DKZ35_07210, LLMG_RS11565_missing, DKZ35_09640, LAR_RS02395_missing, DKZ35_04995, DKZ35_02000, LAR_RS07430_missing, DKZ35_10295, LLMG_RS09750_missing, DKZ35_10270, LLMG_RS09730_missing, DKZ35_10265, DKZ35_10275, LLMG_RS09755_missing, LLMG_RS09765_missing, lp_2363_missing, DKZ35_10280, lp_2368_missing, lp_2369_missing, DKZ35_10260, DKZ35_10285, LAR_RS02470_missing, lp_0367_missing, lp_0368_missing, DKZ35_00570, DKZ35_00565, lp_1609_missing, lp_1610_missing, DKZ35_00575, DKZ35_00560, DKZ35_02020, DKZ35_01920, DKZ35_01915, DKZ35_01925, DKZ35_09735, DKZ35_09740, DKZ35_09730, DKZ35_06075, LLMG_RS01930_missing, DKZ35_05240, DKZ35_05245, lp_2017_missing, DKZ35_05255, lp_1406_missing, DKZ35_10670, DKZ35_07185, DKZ35_03330, DKZ35_06730, LLMG_RS01785_missing, LLMG_RS01790_missing, LLMG_RS01800_missing, DKZ35_11780, LLMG_RS07900_missing, LLMG_RS03765_missing, LLMG_RS03760_missing, LLMG_RS03755_missing, lp_2097_missing, lp_3599_missing, lp_3600_missing, lp_3601_missing, DKZ35_07855, lp_3547_missing, lp_3548_missing, DKZ35_10705, DKZ35_04355, DKZ35_01210, DKZ35_00225, lp_3520_missing, lp_3522_missing, DKZ35_01555, DKZ35_07120, DKZ35_08950, DKZ35_08955, DKZ35_09670, DKZ35_09675, DKZ35_09680, DKZ35_03720, DKZ35_03725, DKZ35_05570, DKZ35_05575, DKZ35_05580, DKZ35_05585, lp_2498_missing, DKZ35_10085, DKZ35_10090, lp_1312_missing, lp_1311_missing, lp_1299_missing, LLMG_RS09920_missing, LLMG_RS09915_missing, DKZ35_04335, LLMG_RS05325_missing, LLMG_RS05330_missing, DKZ35_10130, LLMG_RS02750_missing, lp_1372_missing, DKZ35_10345, lp_2989_missing, DKZ35_03555, DKZ35_07905, DKZ35_07900, DKZ35_06710, DKZ35_09910, lp_2213_missing, DKZ35_02115, DKZ35_07805, DKZ35_06705, DKZ35_04940, DKZ35_04945, DKZ35_05635, LLMG_RS03815_missing, LLMG_RS03810_missing, LLMG_RS03820_missing, DKZ35_10490, lp_1119_missing, lp_0594_missing, lp_0576_missing, lp_0577_missing, lp_0586_missing, lp_0587_missing, lp_0575_missing, DKZ35_00600, DKZ35_00595, DKZ35_00605, LLMG_RS01740_missing, LLMG_RS01730_missing, LLMG_RS01750_missing, DKZ35_06785, DKZ35_06790, DKZ35_03875, DKZ35_03880, LLMG_RS00140_missing, LLMG_RS00150_missing, lp_0230_missing, lp_0232_missing, DKZ35_00735, DKZ35_00725, DKZ35_00730, DKZ35_04955, DKZ35_03900, lp_1479_missing, DKZ35_06805, DKZ35_10155, DKZ35_10150, DKZ35_00145, DKZ35_00140, DKZ35_03310, DKZ35_07885, DKZ35_00645, DKZ35_08385, DKZ35_06750, DKZ35_00065, DKZ35_01780, DKZ35_02410, DKZ35_03205, DKZ35_08395, DKZ35_00060, DKZ35_00930, DKZ35_08310, DKZ35_08300, LLMG_RS09490_missing, DKZ35_08295, DKZ35_08305, LLMG_RS09515_missing, lp_0733_missing, lp_0750_missing, DKZ35_08290, DKZ35_01550, DKZ35_05325, DKZ35_05335, DKZ35_05330, DKZ35_05320, lp_1480_missing, lp_1492_missing, DKZ35_06800, DKZ35_07215, DKZ35_02060, DKZ35_03895, DKZ35_05535, DKZ35_04490, DKZ35_05530, LLMG_RS00350_missing, LLMG_RS07195_missing, lp_0185_missing, lp_3219_missing, DKZ35_08430, DKZ35_08965, LLMG_RS02305_missing, lp_0264_missing, lp_0265_missing, DKZ35_00470, DKZ35_02005, DKZ35_00075, DKZ35_10300, DKZ35_02010, LLMG_RS12025_missing, LLMG_RS12035_missing

Subsystem: Transport